One subsystem of Gut microbiome atlas model msp_0825, a genome-scale metabolic model of Firmicutes bacterium CAG:791 (metagenomic species pangenome msp_0825): 7 reactions.
The model file names no subsystems; reactions are grouped by the subsystem or pathway that their identifiers have in BiGG, VMH, KEGG or MetaCyc, so a group may be only a fragment of its pathway.

reaction | equation | compartment | EC | gene rule | PMID
N-Formylanthranilate amidohydrolase | H2O + Formylanthranilate ⇌ Formate + H+ + Anthranilate | cytosol | 3.5.1.9 | - | -
N-Formyl-L-kynurenine amidohydrolase | H2O + N-Formylkynurenine ⇌ Formate + H+ + L-Kynurenine | cytosol | 3.5.1.9 | - | -
Aryl-formylamine amidohydrolase | H2O + 5-Hydroxy-N-formylkynurenine ⇌ Formate + H+ + 5-Hydroxykynurenine | cytosol | 3.5.1.9 | - | -
Indole-3-acetaldehyde:NAD+ oxidoreductase | H2O + NAD + Indoleacetaldehyde → NADH + 2 H+ + Indoleacetate | cytosol | 1.2.1.3 | - | -
Indole-3-acetamide amidohydrolase | H2O + Indole-3-acetamide → NH3 + Indoleacetate | cytosol | 3.5.1.4 | - | -
5-Hydroxyindoleacetaldehyde:NAD+ oxidoreductase | H2O + NAD + 5-Hydroxyindoleacetaldehyde → NADH + 2 H+ + 5-Hydroxyindoleacetate | cytosol | 1.2.1.3 | - | -
Hydorogen-peroxide:hydrogen-peroxide oxidoreductase | 4 O2 + 2 3-Hydroxyanthranilate → 2 H2O2 + 2 O2- + Cinnavalininate | cytosol | 1.11.1.6 | - | -

Subsystem: Tryptophan metabolism